Glucosinolate biosynthesis in Enterobacter ludwigii
Subsystem of 299767.18 (emmamglass/ProbioticsAndWomensHealth), a genome-scale metabolic model of Enterobacter ludwigii. It holds 7 reactions and 3 genes.
The model file names no subsystems; reactions are grouped by the subsystem or pathway that their identifiers have in BiGG, VMH, KEGG or MetaCyc, so a group may be only a fragment of its pathway.
Gene identifiers with a prefix, such as elg:BH714_06955, appear to be sequence matches in KEGG and can belong to other species.

reaction | equation | compartment | EC | gene rule | PMID
rxn14382_c: L-methionine:2-oxo-acid aminotransferase | 2-Oxo acid + L-Methionine <-> 4-methylthio 2-oxobutyrate + L-Amino acid | cytosol | 2.6.1.-, 2.6.1.88 | elg:BH714_06955 or elg:BH714_02065 | -
rxn13975_c: 2-(2'-methylthio)ethylmalate hydroxymutase | 2-(2'-Methylthio)ethylmalate <-> 3-(2'-Methylthio)ethylmalate | cytosol | 5.4.4.- | elg:BH714_18290 | -
rxn14156_c: 2-(3'-methylthio)heptylmalate hydroxymutase | 2-(7'-Methylthio)heptylmalate <-> 3-(7'-Methylthio)heptylmalate | cytosol | 5.4.4.- | elg:BH714_18290 | -
rxn14059_c: 2-(3'-methylthio)butylmalate hydroxymutase | 2-(4'-Methylthio)butylmalate <-> 3-(4'-Methylthio)butylmalate | cytosol | 5.4.4.- | elg:BH714_18290 | -
rxn14278_c: 2-(3'-methylthio)pentylmalate hydroxymutase | 2-(5'-Methylthio)pentylmalate <-> 3-(5'-Methylthio)pentylmalate | cytosol | 5.4.4.- | elg:BH714_18290 | -
rxn13995_c: 2-(3'-methylthio)hexylmalate hydroxymutase | 2-(6'-Methylthio)hexylmalate <-> 3-(6'-Methylthio)hexylmalate | cytosol | 5.4.4.- | elg:BH714_18290 | -
rxn14248_c: 2-(3'-methylthio)propylmalate hydroxymutase | 2-(3'-Methylthio)propylmalate <-> 3-(3'-Methylthio)propylmalate | cytosol | 5.4.4.- | elg:BH714_18290 | -

Genes: elg:BH714_06955, elg:BH714_02065, elg:BH714_18290